Path2Models BMID000000141707: Valine, leucine and isoleucine biosynthesis
Organism: Psychrobacter arcticus (strain DSM 17307 / 273-4)
24 reactions and 24 genes.
The model assigns no subsystems; reactions are grouped by the KEGG pathway of their KEGG reaction, so a group may be only a fragment of its pathway. Arrows are two-way because the pipeline did not curate directions.

- H2O + citraconate(2-) ⇌ D-erythro-3-methylmalate(2-) in the intracellular. R03898 (EC 4.2.1.35), encoded by Psyc_1412 or Psyc_1413.
- NADH(2-) + CO(2) + 2-oxobutanoate ⇌ D-erythro-3-methylmalate(2-) + NAD(+) in the intracellular. (2R,3S)-3-methylmalate:NAD+ oxidoreductase (EC 1.1.1.85, 1.1.1.n5), encoded by Psyc_1410.
- H(+) + NADH(2-) + (2S)-2-isopropyl-3-oxosuccinate(2-) ⇌ NAD(+) + (2R,3S)-3-isopropylmalate(2-) in the intracellular. 3-Isopropylmalate:NAD+ oxidoreductase (EC 1.1.1.85), encoded by Psyc_1410 or MetaCyc_GI3A_1443_MONOMER.
- (2R,3S)-3-isopropylmalate(2-) ⇌ 2-isopropylmaleate(2-) + H2O in the intracellular. 3-Isopropylmalate hydro-lyase (EC 4.2.1.33), encoded by Psyc_1412 or Psyc_1413 or MetaCyc_GI3A_1445_MONOMER or MetaCyc_GI3A_1446_MONOMER.
- (2S)-2-isopropylmalate(2-) ⇌ 2-isopropylmaleate(2-) + H2O in the intracellular. 2-Isopropylmalate hydro-lyase (EC 4.2.1.33), encoded by Psyc_1412 or Psyc_1413 or MetaCyc_GI3A_1445_MONOMER or MetaCyc_GI3A_1446_MONOMER.
- H(+) + NADH(2-) + NH4(+) + 4-methyl-2-oxopentanoate ⇌ L-leucine zwitterion + H2O + NAD(+) in the intracellular. L-leucine:NAD+ oxidoreductase (deaminating) (EC 1.4.1.9), encoded by Psyc_1216.
- 4-methyl-2-oxopentanoate + L-glutamate ⇌ L-leucine zwitterion + 2-oxoglutarate in the intracellular. L-Leucine:2-oxoglutarate aminotransferase (EC 2.6.1.42, 2.6.1.6, 2.6.1.67), encoded by Psyc_1216 or MetaCyc_GI3A_1248_MONOMER.
- 3-methyl-2-oxobutanoate + L-glutamate ⇌ L-valine zwitterion + 2-oxoglutarate in the intracellular. L-Valine:2-oxoglutarate aminotransferase (EC 2.6.1.42, 2.6.1.6), encoded by Psyc_1216 or Psyc_0717 or Psyc_2118 or MetaCyc_GI3A_1248_MONOMER.
- 2-oxoglutarate + L-isoleucine zwitterion ⇌ (S)-3-methyl-2-oxovalerate + L-glutamate in the intracellular. L-Isoleucine:2-oxoglutarate aminotransferase (EC 2.6.1.42, 2.6.1.67), encoded by Psyc_1216 or MetaCyc_GI3A_1248_MONOMER.
- H2O + (S)-3-methyl-2-oxovalerate ⇌ (2R,3R)-2,3-dihydroxy-3-methylpentanoate in the intracellular. (R)-2,3-Dihydroxy-3-methylpentanoate hydro-lyase (EC 4.2.1.9), encoded by Psyc_1304 or MetaCyc_GI3A_1336_MONOMER.
- H(+) + (R)-3-hydroxy-3-methyl-2-oxopentanoate + NADPH ⇌ (2R,3R)-2,3-dihydroxy-3-methylpentanoate + NADP(+) in the intracellular. (R)-2,3-Dihydroxy-3-methylpentanoate:NADP+ oxidoreductase (isomerizing) (EC 1.1.1.86), encoded by Psyc_0529.
- H(+) + 3-hydroxy-3-methyl-2-oxobutanoate + NADPH ⇌ NADP(+) + 2,3-dihydroxy-3-methylbutanoate in the intracellular. (R)-2,3-Dihydroxy-3-methylbutanoate:NADP+ oxidoreductase (isomerizing) (EC 1.1.1.86), encoded by Psyc_0529.
- 2,3-dihydroxy-3-methylbutanoate ⇌ H2O + 3-methyl-2-oxobutanoate in the intracellular. 2,3-Dihydroxy-3-methylbutanoate hydro-lyase (EC 4.2.1.9), encoded by Psyc_1304 or MetaCyc_GI3A_1336_MONOMER.
- H2O + acetyl-CoA(4-) + 3-methyl-2-oxobutanoate ⇌ H(+) + CoA + (2S)-2-isopropylmalate(2-) in the intracellular. acetyl-CoA:3-methyl-2-oxobutanoate C-acetyltransferase (thioester-hydrolysing, carboxymethyl-forming) (EC 2.3.3.13, 4.1.3.12), encoded by Psyc_1229 or MetaCyc_GI3A_1261_MONOMER.
- 3-methyl-2-oxobutanoate + L-alanine zwitterion ⇌ L-valine zwitterion + pyruvate in the intracellular. L-Valine:pyruvate aminotransferase (EC 2.6.1.66), encoded by Psyc_0717 or Psyc_2118 or Psyc_1216 or MetaCyc_GI3A_2181_MONOMER.
- H(+) + 2-oxobutanoate + pyruvate ⇌ (S)-2-hydroxy-2-ethyl-3-oxobutanoate + CO(2) in the intracellular. pyruvate:2-oxobutanoate acetaldehydetransferase (decarboxylating) (EC 2.2.1.6, 4.1.3.18), encoded by Psyc_0527 or Psyc_0528 or MetaCyc_GI3A_544_MONOMER or MetaCyc_GI3A_545_MONOMER.
- (S)-2-hydroxy-2-ethyl-3-oxobutanoate ⇌ (R)-3-hydroxy-3-methyl-2-oxopentanoate in the intracellular. (S)-2-Aceto-2-hydroxybutanoate:NADP+ oxidoreductase (isomerizing) (EC 1.1.1.86, 5.4.99.3), encoded by Psyc_0529.
- H(+) + 2 pyruvate ⇌ CO(2) + 2-acetyllactate in the intracellular. pyruvate:pyruvate acetaldehydetransferase (decarboxylating) (EC 2.2.1.6, 4.1.3.18), encoded by Psyc_0527 or Psyc_0528 or MetaCyc_GI3A_544_MONOMER or MetaCyc_GI3A_545_MONOMER.
- 3-hydroxy-3-methyl-2-oxobutanoate ⇌ 2-acetyllactate in the intracellular. 2-Acetolactate methylmutase (EC 1.1.1.86, 5.4.99.3), encoded by Psyc_0529.
- H(+) + (2S)-2-isopropyl-3-oxosuccinate(2-) ⇌ CO(2) + 4-methyl-2-oxopentanoate in the intracellular. R01652 (EC 1.1.1.85), encoded by Psyc_1410.
- H(+) + NADH(2-) + NH4(+) + 3-methyl-2-oxobutanoate ⇌ L-valine zwitterion + H2O + NAD(+) in the intracellular. L-Valine:NAD+ oxidoreductase(deaminating) (EC 1.4.1.23, 1.4.1.9), encoded by Psyc_0717 or Psyc_1216 or Psyc_2118.
- H2O + L-isoleucine zwitterion + NAD(+) ⇌ H(+) + NADH(2-) + NH4(+) + (S)-3-methyl-2-oxovalerate in the intracellular. L-Isoleucine:NAD+ oxidoreductase(deaminating) (EC 1.4.1.9), encoded by Psyc_1216.
- NH4(+) + 2-oxobutanoate ⇌ L-threonine zwitterion in the intracellular. L-threonine ammonia-lyase (2-oxobutanoate-forming) (EC 4.3.1.19), encoded by Psyc_0951 or Psyc_1389 or MetaCyc_GI3A_980_MONOMER or MetaCyc_GI3A_1422_MONOMER.
- H2O + citraconate(2-) ⇌ D-citramalate(2-) in the intracellular. (R)-2-Methylmalate hydro-lyase (EC 4.2.1.35), encoded by Psyc_1412 or Psyc_1413.